One subsystem of AGORA2 Escherichia coli KTE216, a genome-scale metabolic model of Escherichia coli KTE216, version 2.01: 6 reactions and 8 genes.

1. Carnityl-CoA dehydratse, EC 4.2.1.149
   L-Carnitinyl-CoA <=> crotonobetainyl-CoA + H2O  (cytosol)
   Genes: A177_RS17195 or WP_000004399.1

2. 2,3-dihydroxybenzoate adenylate synthase, EC 2.7.7.58
   2,3-Dihydroxybenzoate + ATP + H+ => (2,3-Dihydroxybenzoyl)adenylate + Diphosphate  (cytosol)
   Genes: A177_RS14750

3. Protein arginine iminohydrolase
   L-Arginyl-Protein + H2O + H+ <=> Ammonium + Protein L-citrulline  (cytosol)
   Genes: A177_RS15095

4. NADPH protein-disulfide oxidoreductase
   NADP+ + Protein dithiol <=> H+ + NADPH + Protein disulfide  (cytosol)
   Genes: A177_RS19690

5. triphosphoribosyl-dephospho-CoA synthase
   ATP + Dephospho-CoA + H+ <=> Adenine + 2-(5-triphosphoribosyl)-3-dephospho-CoA  (cytosol)
   Genes: A177_RS04190 or WP_001295473.1

6. Peptide-methionine thioredoxin-disulfide S-oxidoreductase
   H2O + Peptide-L-methionine + Oxidized thioredoxin <=> Peptide-L-methionine (R)-S-oxide + Reduced thioredoxin  (cytosol)
   Genes: A177_RS08400

Subsystem: Others